One subsystem of P2_D9 (Mvgnu/glyclact), a genome-scale metabolic model of an organism or community that the file does not name: 48 reactions and 56 genes.
The model file names no subsystems; reactions are grouped by the subsystem or pathway that their identifiers have in BiGG, VMH, KEGG or MetaCyc, so a group may be only a fragment of its pathway.

1. L arabinitol transport via passive diffusion
   L Arabinitol [extracellular space] <-> L Arabinitol [cytosol]
   MetaNetX MNXR95190

2. 4 aminobutyrate reversible transport in via proton symport
   4-Aminobutanoate [extracellular space] + H+ [extracellular space] -> 4-Aminobutanoate [cytosol] + H+ [cytosol]
   Genes: EIOIGFPH_00705
   Rhea 28915, 28916; MetaNetX MNXR94994

3. Acetaldehyde reversible transport
   Acetaldehyde [extracellular space] <-> Acetaldehyde [cytosol]
   Genes: none (spontaneous)
   MetaNetX MNXR95212

4. N-acetyl-D-mannosamine transport via PTS
   N-Acetyl-D-mannosamine [extracellular space] + Phosphoenolpyruvate [cytosol] -> N-Acetyl-D-mannosamine 6-phosphate [cytosol] + Pyruvate [cytosol]
   Genes: EIOIGFPH_02450 or (EIOIGFPH_04191 and EIOIGFPH_04192)
   MetaNetX MNXR95275

5. N-acetylneuraminate proton symport
   N-Acetylneuraminate [extracellular space] + H+ [extracellular space] -> N-Acetylneuraminate [cytosol] + H+ [cytosol]
   Genes: EIOIGFPH_00609
   Rhea 28987, 28988; MetaNetX MNXR95291

6. L alanine reversible transport via proton symport
   L-Alanine [extracellular space] + H+ [extracellular space] -> L-Alanine [cytosol] + H+ [cytosol]
   Genes: EIOIGFPH_03750
   Rhea 29443, 29444; MetaNetX MNXR95704

7. Alanine-Sodium symporter
   L-Alanine [extracellular space] + Sodium [extracellular space] -> L-Alanine [cytosol] + Sodium [cytosol]
   Genes: EIOIGFPH_01801 or EIOIGFPH_03750
   Rhea 29283, 29284; MetaNetX MNXR95692

8. L arganine reversible transport via proton symport
   L-Arginine [extracellular space] + H+ [extracellular space] -> L-Arginine [cytosol] + H+ [cytosol]
   Genes: EIOIGFPH_00705 or EIOIGFPH_02607 or EIOIGFPH_02943
   MetaNetX MNXR95953

9. ARGtiDF
   L-Arginine [extracellular space] <-> L-Arginine [cytosol]
   Genes: EIOIGFPH_01774
   Rhea 32143, 32144; MetaNetX MNXR95951

10. L-asparagine transport in via sodium symport
   L-Asparagine [extracellular space] + Sodium [extracellular space] -> L-Asparagine [cytosol] + Sodium [cytosol]
   Genes: EIOIGFPH_01801
   MetaNetX MNXR96057

11. D-aspartate transport, extracellular
   D-Aspartate [cytosol] <-> D-Aspartate [extracellular space]
   MetaNetX MNXR96081

12. Biotin uptake
   Biotin [extracellular space] + H+ [extracellular space] -> Biotin [cytosol] + H+ [cytosol]
   Genes: EIOIGFPH_03246
   MetaNetX MNXR96334

13. Deoxycytidine transport in via proton symport
   Deoxycytidine [extracellular space] + H+ [extracellular space] -> Deoxycytidine [cytosol] + H+ [cytosol]
   Genes: EIOIGFPH_03847
   Rhea 29975, 29976; MetaNetX MNXR97209

14. Deoxyribose transport via ABC system
   ATP [cytosol] + Deoxyribose [extracellular space] + H2O [cytosol] -> ADP [cytosol] + Deoxyribose [cytosol] + H+ [cytosol] + Phosphate [cytosol]
   Genes: EIOIGFPH_00607 and EIOIGFPH_04540
   MetaNetX MNXR97782

15. Ethanolamine transport via diffusion  extracellular
   Ethanolamine [extracellular space] <-> Ethanolamine [cytosol]
   Rhea 32747, 32748; MetaNetX MNXR97974

16. Iron  II  transport
   Fe2+ [extracellular space] -> Fe2+ [cytosol]
   Genes: EIOIGFPH_00514 or EIOIGFPH_01870 or EIOIGFPH_03826 or EIOIGFPH_04479
   Rhea 28486, 28487; MetaNetX MNXR99505

17. Fructose transport via PEP:Pyr PTS (f6p generating)
   D-Fructose [extracellular space] + Phosphoenolpyruvate [cytosol] -> D-Fructose 6-phosphate [cytosol] + Pyruvate [cytosol]
   Genes: EIOIGFPH_03205
   MetaNetX MNXR99662

18. D-glucose transport in via proton symport
   D-Glucose [extracellular space] + H+ [extracellular space] -> D-Glucose [cytosol] + H+ [cytosol]
   Genes: EIOIGFPH_02911
   MetaNetX MNXR100238

19. Glyceraldehyde facilitated diffusion
   D-Glyceraldehyde [extracellular space] <-> D-Glyceraldehyde [cytosol]
   Genes: EIOIGFPH_01909
   MetaNetX MNXR100311

20. Glycolate transport via diffusion
   Glycolate [extracellular space] <-> Glycolate [cytosol]
   Rhea 29447, 29448; MetaNetX MNXR100333

21. Glycerol transport via channel
   Glycerol [cytosol] <-> Glycerol [extracellular space]
   Genes: EIOIGFPH_01908 or EIOIGFPH_01909
   Rhea 29675, 29676; MetaNetX MNXR100343

22. Glycine reversible transport via proton symport
   Glycine [extracellular space] + H+ [extracellular space] -> Glycine [cytosol] + H+ [cytosol]
   Genes: EIOIGFPH_00677 or EIOIGFPH_00705
   Rhea 28899, 28900; MetaNetX MNXR100368

23. Glycine transport via sodium symport
   Glycine [extracellular space] + Sodium [extracellular space] -> Glycine [cytosol] + Sodium [cytosol]
   Genes: EIOIGFPH_01801
   MetaNetX MNXR100351

24. Guanine transport
   Guanine [extracellular space] <-> Guanine [cytosol]
   Genes: EIOIGFPH_02613
   MetaNetX MNXR100465

25. Guanine reversible transport via proton symport
   Guanine [extracellular space] + H+ [extracellular space] -> Guanine [cytosol] + H+ [cytosol]
   Genes: EIOIGFPH_01488 or EIOIGFPH_03764
   MetaNetX MNXR100466

26. H2O transport via diffusion
   H2O [extracellular space] <-> H2O [cytosol]
   Genes: none (spontaneous)
   Rhea 29667, 29668; MetaNetX MNXR98641

27. Hypoxanthine reversible transport via proton symport
   H+ [extracellular space] + Hypoxanthine [extracellular space] -> H+ [cytosol] + Hypoxanthine [cytosol]
   Genes: EIOIGFPH_01488 or EIOIGFPH_03764
   MetaNetX MNXR100748

28. Potassium reversible transport  via proton symport
   H+ [extracellular space] + Potassium [extracellular space] -> H+ [cytosol] + Potassium [cytosol]
   Genes: EIOIGFPH_04169 or EIOIGFPH_04693 or (EIOIGFPH_02514 and EIOIGFPH_03447) or (EIOIGFPH_04169 and EIOIGFPH_04214)
   Rhea 28490, 28491; MetaNetX MNXR100951

29. Maltose transport in via proton symport
   H+ [extracellular space] + Maltose [extracellular space] -> H+ [cytosol] + Maltose [cytosol]
   Genes: EIOIGFPH_00609
   MetaNetX MNXR101365

30. D mannose transport in via proton symport
   H+ [extracellular space] + D-Mannose [extracellular space] -> H+ [cytosol] + D-Mannose [cytosol]
   Genes: EIOIGFPH_00609 or EIOIGFPH_02911
   MetaNetX MNXR101403

31. Nicotinic acid transport
   Nicotinate [extracellular space] <-> Nicotinate [cytosol]
   Genes: EIOIGFPH_01354
   MetaNetX MNXR101808

32. Sodium proton antiporter  HNA is 11
   H+ [extracellular space] + Sodium [cytosol] -> H+ [cytosol] + Sodium [extracellular space]
   Genes: EIOIGFPH_01439 or EIOIGFPH_02867 or EIOIGFPH_02869 or EIOIGFPH_02870 or EIOIGFPH_02871 or EIOIGFPH_02872 or EIOIGFPH_02873 or EIOIGFPH_04076 or EIOIGFPH_04325 or (EIOIGFPH_01104 and EIOIGFPH_01106 and EIOIGFPH_01107)
   Rhea 29419, 29420; MetaNetX MNXR101803

33. Ammonia reversible transport
   Ammonium [extracellular space] <-> Ammonium [cytosol]
   Genes: EIOIGFPH_03195
   Rhea 28747, 28748; MetaNetX MNXR101950

34. NMN permease
   NMN [extracellular space] -> NMN [cytosol]
   Rhea 28482, 28483; MetaNetX MNXR101972

35. Octadecenoate  n C181  transport in via uniport
   Octadecenoate (n-C18:1) [extracellular space] <-> Octadecenoate (n-C18:1) [cytosol]
   Rhea 33655, 33656; MetaNetX MNXR99110

36. Phenylacetaldehyde transport  extracellular
   Phenylacetaldehyde [cytosol] <-> Phenylacetaldehyde [extracellular space]
   MetaNetX MNXR102312

37. Heme transport
   Protoheme [extracellular space] <-> Protoheme [cytosol]
   MetaNetX MNXR102625

38. Phosphate reversible transport via symport
   H+ [extracellular space] + Phosphate [extracellular space] -> H+ [cytosol] + Phosphate [cytosol]
   Genes: EIOIGFPH_01536
   Rhea 29939, 29940; MetaNetX MNXR102872

39. Pantothenate reversible transport via proton symport
   H+ [extracellular space] + (R)-Pantothenate [extracellular space] -> H+ [cytosol] + (R)-Pantothenate [cytosol]
   Genes: EIOIGFPH_00541
   MetaNetX MNXR103053

40. L proline reversible transport via proton symport
   H+ [extracellular space] + L-Proline [extracellular space] -> H+ [cytosol] + L-Proline [cytosol]
   Genes: EIOIGFPH_00948 or EIOIGFPH_03687
   Rhea 28963, 28964; MetaNetX MNXR103211

41. Na+/Proline-L symporter
   Sodium [extracellular space] + L-Proline [extracellular space] -> Sodium [cytosol] + L-Proline [cytosol]
   Genes: EIOIGFPH_00948 or EIOIGFPH_02755
   Rhea 28967, 28968; MetaNetX MNXR103197

42. Pyridoxine transport via diffusion
   Pyridoxine [extracellular space] <-> Pyridoxine [cytosol]
   Rhea 28470, 28471; MetaNetX MNXR103364

43. Spermidine transport in via proton antiport
   H+ [extracellular space] + Spermidine [cytosol] -> H+ [cytosol] + Spermidine [extracellular space]
   Genes: EIOIGFPH_02759
   Rhea 28735, 28736; MetaNetX MNXR104497

44. Sucrose transport in via proton symport
   H+ [extracellular space] + Sucrose [extracellular space] -> H+ [cytosol] + Sucrose [cytosol]
   Genes: EIOIGFPH_00609
   MetaNetX MNXR104640

45. Thymine reversible transport via facilated diffusion
   Thymine [extracellular space] <-> Thymine [cytosol]
   Genes: EIOIGFPH_02613
   MetaNetX MNXR104853

46. Uracil transport via facilated diffusion
   Uracil [extracellular space] <-> Uracil [cytosol]
   Genes: EIOIGFPH_02613
   Rhea 27318, 27319; MetaNetX MNXR105147

47. Uridine transport in via proton symport
   H+ [extracellular space] + Uridine [extracellular space] -> H+ [cytosol] + Uridine [cytosol]
   Genes: EIOIGFPH_03847
   Rhea 29951, 29952; MetaNetX MNXR105166

48. D xylose reversible transport
   D-Xylose [extracellular space] <-> D-Xylose [cytosol]
   Genes: EIOIGFPH_00996 or (EIOIGFPH_02261 and EIOIGFPH_02262 and EIOIGFPH_02263 and EIOIGFPH_02264)
   MetaNetX MNXR105270

Genes: EIOIGFPH_00705, EIOIGFPH_02450, EIOIGFPH_04191, EIOIGFPH_04192, EIOIGFPH_00609, EIOIGFPH_03750, EIOIGFPH_01801, EIOIGFPH_02607, EIOIGFPH_02943, EIOIGFPH_01774, EIOIGFPH_03246, EIOIGFPH_03847, EIOIGFPH_00607, EIOIGFPH_04540, EIOIGFPH_00514, EIOIGFPH_01870, EIOIGFPH_03826, EIOIGFPH_04479, EIOIGFPH_03205, EIOIGFPH_02911, EIOIGFPH_01909, EIOIGFPH_01908, EIOIGFPH_00677, EIOIGFPH_02613, EIOIGFPH_01488, EIOIGFPH_03764, EIOIGFPH_04169, EIOIGFPH_04693, EIOIGFPH_02514, EIOIGFPH_03447, EIOIGFPH_04214, EIOIGFPH_01354, EIOIGFPH_01439, EIOIGFPH_02867, EIOIGFPH_02869, EIOIGFPH_02870, EIOIGFPH_02871, EIOIGFPH_02872, EIOIGFPH_02873, EIOIGFPH_04076, EIOIGFPH_04325, EIOIGFPH_01104, EIOIGFPH_01106, EIOIGFPH_01107, EIOIGFPH_03195, EIOIGFPH_01536, EIOIGFPH_00541, EIOIGFPH_00948, EIOIGFPH_03687, EIOIGFPH_02755, EIOIGFPH_02759, EIOIGFPH_00996, EIOIGFPH_02261, EIOIGFPH_02262, EIOIGFPH_02263, EIOIGFPH_02264

Subsystem: Transport, extracellular